Lactobacillus brevis strain JK09-- (Tjmoutinho/Lactobacillus): Galactose metabolism
Organism: Levilactobacillus brevis
13 reactions and 8 genes.
The model file names no subsystems; reactions are grouped by the subsystem or pathway that their identifiers have in BiGG, VMH, KEGG or MetaCyc, so a group may be only a fragment of its pathway.

1. UDPglucose 4-epimerase, EC 5.1.3.2
   UDP-glucose <=> UDP-galactose  (cytosol)
   Genes: 1580_._132_._peg_._1329

2. UTP:alpha-D-galactose-1-phosphate uridylyltransferase, EC 2.7.7.10
   UTP + D-Galactose 1-phosphate <=> PPi + UDP-galactose  (cytosol)
   Genes: 1580_._132_._peg_._1330

3. D-Galactose 6-phosphate ketol-isomerase, EC 5.3.1.26
   6-Phospho-D-galactose <=> D-Tagatose 6-phosphate  (cytosol)
   Genes: 1580_._132_._peg_._1789

4. UTP:D-Tagatose 6-phosphate 1-phosphotransferase, EC 2.7.1.11
   UTP + D-Tagatose 6-phosphate <=> UDP + H+ + D-Tagatose 1,6-biphosphate  (cytosol)
   Genes: 1580_._132_._peg_._1202 or 1580_._132_._peg_._1759

5. CTP:D-Tagatose 6-phosphate 1-phosphotransferase, EC 2.7.1.11
   CTP + D-Tagatose 6-phosphate <=> H+ + CDP + D-Tagatose 1,6-biphosphate  (cytosol)
   Genes: 1580_._132_._peg_._1202 or 1580_._132_._peg_._1759

6. ATP:D-tagatose-6-phosphate 1-phosphotransferase, EC 2.7.1.11, 2.7.1.144, 2.7.1.56
   ATP + D-Tagatose 6-phosphate <=> ADP + H+ + D-Tagatose 1,6-biphosphate  (cytosol)
   Genes: (1580_._132_._peg_._1202 or 1580_._132_._peg_._1759) or 1580_._132_._peg_._1328

7. ITP:D-Tagatose 6-phosphate 1-phosphotransferase, EC 2.7.1.11
   ITP + D-Tagatose 6-phosphate <=> H+ + IDP + D-Tagatose 1,6-biphosphate  (cytosol)
   Genes: 1580_._132_._peg_._1202 or 1580_._132_._peg_._1759

8. a-galactosidase (stachyose), EC 3.2.1.22
   H2O + Stachyose => Galactose + Melitose  (cytosol)
   Genes: 1580_._132_._peg_._2377

9. melibiose galactohydrolase, EC 3.2.1.22
   H2O + Melibiose <=> D-Glucose + Galactose  (cytosol)
   Genes: 1580_._132_._peg_._2377

10. ATP:D-galactose 1-phosphotransferase, EC 2.7.1.6
   ATP + Galactose <=> ADP + H+ + D-Galactose 1-phosphate  (cytosol)
   Genes: 1580_._132_._peg_._1328

11. Raffinose galactohydrolase, EC 3.2.1.22
   H2O + Melitose => Sucrose + Galactose  (cytosol)
   Genes: 1580_._132_._peg_._2377

12. sucrose glucohydrolase, EC 3.2.1.10, 3.2.1.20, 3.2.1.48
   H2O + Sucrose => D-Glucose + D-Fructose  (cytosol)
   Genes: 1580_._132_._peg_._1968

13. rxn03838, EC 3.2.1.22
   H2O + Manninotriose => Galactose + Melibiose  (cytosol)
   Genes: 1580_._132_._peg_._2377

Genes: 1580_._132_._peg_._1202, 1580_._132_._peg_._1759, 1580_._132_._peg_._1328, 1580_._132_._peg_._1329, 1580_._132_._peg_._1968, 1580_._132_._peg_._1789, 1580_._132_._peg_._2377, 1580_._132_._peg_._1330